# De Novo Triacylglycerol Biosynthesis TG(18:1(9Z)/20:4(8Z,11Z,14Z,17Z)/22:2(13Z,16Z)) (SMP0022506, PW023381)

Organism: Homo sapiens
Category: Metabolic

## Reactions and transport
1. NADH + Dihydroxyacetone phosphate + Hydrogen Ion => NAD + Glycerol 3-phosphate; enzyme: Glycerol-3-phosphate dehydrogenase [NAD(+)], cytoplasmic (GPD1)
2. Oleoyl-CoA + Glycerol 3-phosphate => Coenzyme A + LPA(18:1(9Z)/0:0); enzyme: Glycerol-3-phosphate acyltransferase 1, mitochondrial (GPAM)
3. LPA(18:1(9Z)/0:0) + Eicosatetraenoyl-CoA => Coenzyme A + PA(18:1(9Z)/20:4(8Z,11Z,14Z,17Z)); enzyme: 1-acyl-sn-glycerol-3-phosphate acyltransferase alpha (AGPAT1)
4. Water + PA(18:1(9Z)/20:4(8Z,11Z,14Z,17Z)) => DG(18:1(9Z)/20:4(8Z,11Z,14Z,17Z)/0:0) + Phosphate; enzyme: Phosphatidate phosphatase LPIN1 (LPIN1)
5. DG(18:1(9Z)/20:4(8Z,11Z,14Z,17Z)/0:0) + Docosadienoyl-CoA => Coenzyme A + TG(18:1(9Z)/20:4(8Z,11Z,14Z,17Z)/22:2(13Z,16Z)); enzyme: Diacylglycerol O-acyltransferase 1 (DGAT1)

## Linked pathways
Glycolysis via Dihydroxyacetone phosphate

## Proteins
Glycerol-3-phosphate acyltransferase 1, mitochondrial (GPAM, Q9HCL2); Glycerol-3-phosphate dehydrogenase [NAD(+)], cytoplasmic (GPD1, P21695); 1-acyl-sn-glycerol-3-phosphate acyltransferase alpha (AGPAT1, Q99943); Diacylglycerol O-acyltransferase 1 (DGAT1, O75907); Phosphatidate phosphatase LPIN1 (LPIN1, Q14693)

## Metabolites
Coenzyme A; DG(18:1(9Z)/20:4(8Z,11Z,14Z,17Z)/0:0); Dihydroxyacetone phosphate; Docosadienoyl-CoA; Eicosatetraenoyl-CoA; Glycerol 3-phosphate; Hydrogen Ion; LPA(18:1(9Z)/0:0); NAD; NADH; Oleoyl-CoA; PA(18:1(9Z)/20:4(8Z,11Z,14Z,17Z)); Phosphate; TG(18:1(9Z)/20:4(8Z,11Z,14Z,17Z)/22:2(13Z,16Z)); Water

## Summary
A triglyceride (TG, triacylglycerol, TAG, or triacylglyceride) is an ester derived from glycerol and three fatty acids. Triglycerides are the main constituents of body fat in humans and other animals, as well as vegetable fat. They are also present in the blood to enable the bidirectional transference of adipose fat and blood glucose from the liver, and are a major component of human skin oils. (Wikipedia) De novo biosynthesis of triglycerides is also known as the phosphatidic acid pathway, and it is mainly associated with the liver and adipose tissue. All membrane-localized enzymes are coloured dark green in the image. First, dihydroxyacetone phosphate (or glycerone phosphate) from glycolysis is used by the cytosolic enzyme glycerol-3-phosphate dehydrogenase [NAD(+)] to synthesize sn-glycerol 3-phosphate. Second, the mitochondrial outer membrane enzyme glycerol-3-phosphate acyltransferase esterifies an acyl-group to the sn-1 position of sn-glycerol 3-phosphate to form 1-acyl-sn-glycerol 3-phosphate (lysophosphatidic acid or LPA). The next three steps are localized to the endoplasmic reticulum membrane. The enzyme 1-acyl-sn-glycerol-3-phosphate acyltransferase converts LPA into phosphatidic acid (1,2-diacyl-sn-glycerol 3-phosphate) by esterifying an acyl-group to the sn-2 position of the glycerol backbone. Next, magnesium-dependent phosphatidate phosphatase catalyzes the conversion of phosphatidic acid into diacylglycerol. Last, the enzyme diacylglycerol O-acyltransferase synthesizes triacylglycerol from diacylglycerol and a fatty acyl-CoA.

## References
PMID 18238778, PMID 21873652, PMID 16214399, PMID 8944226, PMID 24549054, PMID 7772607, PMID 14702039, PMID 17974005